A KEGG organism pathway
Organism: Enterococcus sp. SB12 (Prokaryotes > Bacteria > Bacilli > Enterococcus)
Genes are placed on KEGG's reference pathway by orthology. The organism may not use every step.
Only part of this genome's gene assignments is listed here.

Reaction sequence 1 (genes listed for only part of it):
Step 1: Glycerone phosphate <=> D-Glyceraldehyde 3-phosphate. D-Glyceraldehyde 3-phosphate <=> Glycerone phosphate (R01015, EC 5.3.1.1). Catalysed by triosephosphate isomerase (TIM): tpiA (RBL01_003580).
Step 2: D-Glyceraldehyde 3-phosphate <=> 3-Phospho-D-glyceroyl phosphate. D-Glyceraldehyde 3-phosphate + Orthophosphate + NAD+ <=> 3-Phospho-D-glyceroyl phosphate + NADH + H+ (R01061, EC 1.2.1.12). Catalysed by glyceraldehyde 3-phosphate dehydrogenase (phosphorylating): gap (RBL01_003570), gap (RBL01_007010).
Step 3: 3-Phospho-D-glyceroyl phosphate <=> 3-Phospho-D-glycerate. Reaction R01512.
Step 4: 3-Phospho-D-glycerate <=> 2-Phospho-D-glycerate. 2-Phospho-D-glycerate <=> 3-Phospho-D-glycerate (R01518, EC 5.4.2.11). Catalysed by 2,3-bisphosphoglycerate-dependent phosphoglycerate mutase: gpmA (RBL01_000220).
Step 5: 2-Phospho-D-glycerate <=> Phosphoenolpyruvate. 2-Phospho-D-glycerate <=> Phosphoenolpyruvate + H2O (R00658, EC 4.2.1.11). Catalysed by enolase 1/2/3: eno (RBL01_003585).
Step 6: Phosphoenolpyruvate => Pyruvate. ATP + Pyruvate <=> ADP + Phosphoenolpyruvate (R00200, EC 2.7.1.40). Catalysed by pyruvate kinase: pyk (RBL01_008365).

Reaction sequence 2 (genes listed for only part of it):
Step 1: L-Glutamate => L-Glutamyl 5-phosphate. ATP + L-Glutamate <=> ADP + L-Glutamyl 5-phosphate (R00239, EC 2.7.2.11). Catalysed by glutamate 5-kinase: proB (RBL01_012105).
Step 2: L-Glutamyl 5-phosphate => L-Glutamate 5-semialdehyde. Reaction R03313.
Step 3: L-Glutamate 5-semialdehyde => (S)-1-Pyrroline-5-carboxylate. L-Glutamate 5-semialdehyde <=> (S)-1-Pyrroline-5-carboxylate + H2O (R03314). Non-enzymatic.
Step 4: (S)-1-Pyrroline-5-carboxylate => L-Proline. L-Proline + NADP+ <=> (S)-1-Pyrroline-5-carboxylate + NADPH + H+ (R01251, EC 1.5.1.2). Catalysed by pyrroline-5-carboxylate reductase: proC (RBL01_012000).

Reaction sequence 3 (genes listed for only part of it):
Step 1: L-Aspartate => 4-Phospho-L-aspartate. Reaction R00480.
Step 2: 4-Phospho-L-aspartate => L-Aspartate 4-semialdehyde. L-Aspartate 4-semialdehyde + Orthophosphate + NADP+ <=> 4-Phospho-L-aspartate + NADPH + H+ (R02291, EC 1.2.1.11). Catalysed by aspartate-semialdehyde dehydrogenase: RBL01_002120.
Step 3: L-Aspartate 4-semialdehyde => (2S,4S)-4-Hydroxy-2,3,4,5-tetrahydrodipicolinate. L-Aspartate 4-semialdehyde + Pyruvate <=> (2S,4S)-4-Hydroxy-2,3,4,5-tetrahydrodipicolinate + H2O (R10147, EC 4.3.3.7). Catalysed by 4-hydroxy-tetrahydrodipicolinate synthase: dapA (RBL01_002105).
Step 4: (2S,4S)-4-Hydroxy-2,3,4,5-tetrahydrodipicolinate => 2,3,4,5-Tetrahydrodipicolinate. 2,3,4,5-Tetrahydrodipicolinate + NAD+ + H2O <=> (2S,4S)-4-Hydroxy-2,3,4,5-tetrahydrodipicolinate + NADH + H+ (R04198, EC 1.17.1.8). Catalysed by 4-hydroxy-tetrahydrodipicolinate reductase: dapB (RBL01_002110). Alternatively: 2,3,4,5-Tetrahydrodipicolinate + NADP+ + H2O <=> (2S,4S)-4-Hydroxy-2,3,4,5-tetrahydrodipicolinate + NADPH + H+ (R04199, EC 1.17.1.8). Catalysed by 4-hydroxy-tetrahydrodipicolinate reductase: dapB.
Step 5: 2,3,4,5-Tetrahydrodipicolinate => N-Acetyl-L-2-amino-6-oxopimelate. 2,3,4,5-Tetrahydrodipicolinate + Acetyl-CoA + H2O <=> N-Acetyl-L-2-amino-6-oxopimelate + CoA (R04364, EC 2.3.1.89). Catalysed by tetrahydrodipicolinate N-acetyltransferase: dapD (RBL01_002115).
Step 6: N-Acetyl-L-2-amino-6-oxopimelate => N6-Acetyl-LL-2,6-diaminoheptanedioate. Reaction R04467.
Step 7: N6-Acetyl-LL-2,6-diaminoheptanedioate => LL-2,6-Diaminoheptanedioate. Reaction R02733.
Step 8: LL-2,6-Diaminoheptanedioate <=> meso-2,6-Diaminoheptanedioate (R02735, EC 5.1.1.7). Catalysed by diaminopimelate epimerase: dapF (RBL01_002100).
Step 9: meso-2,6-Diaminoheptanedioate => L-Lysine. meso-2,6-Diaminoheptanedioate <=> L-Lysine + CO2 (R00451, EC 4.1.1.20). Catalysed by diaminopimelate decarboxylase: lysA (RBL01_002095).

Reaction sequence 4 (genes listed for only part of it):
Step 1: Phosphoenolpyruvate + D-Erythrose 4-phosphate => 2-Dehydro-3-deoxy-D-arabino-heptonate 7-phosphate. Phosphoenolpyruvate + D-Erythrose 4-phosphate + H2O <=> 2-Dehydro-3-deoxy-D-arabino-heptonate 7-phosphate + Orthophosphate (R01826, EC 2.5.1.54). Catalysed by 3-deoxy-7-phosphoheptulonate synthase: aroF (RBL01_005335).
Step 2: 2-Dehydro-3-deoxy-D-arabino-heptonate 7-phosphate => 3-Dehydroquinate. 2-Dehydro-3-deoxy-D-arabino-heptonate 7-phosphate <=> 3-Dehydroquinate + Orthophosphate (R03083, EC 4.2.3.4). Catalysed by 3-dehydroquinate synthase: aroB (RBL01_005340).
Step 3: 3-Dehydroquinate => 3-Dehydroshikimate. 3-Dehydroquinate <=> 3-Dehydroshikimate + H2O (R03084, EC 4.2.1.10). Catalysed by 3-dehydroquinate dehydratase I: aroD (RBL01_004525).
Step 4: 3-Dehydroshikimate => Shikimate. Reaction R02413.
Step 5: Shikimate => Shikimate 3-phosphate. Reaction R02412.
Step 6: Shikimate 3-phosphate => 5-O-(1-Carboxyvinyl)-3-phosphoshikimate. Phosphoenolpyruvate + Shikimate 3-phosphate <=> Orthophosphate + 5-O-(1-Carboxyvinyl)-3-phosphoshikimate (R03460, EC 2.5.1.19). Catalysed by 3-phosphoshikimate 1-carboxyvinyltransferase: aroA (RBL01_005355).
Step 7: 5-O-(1-Carboxyvinyl)-3-phosphoshikimate => Chorismate. 5-O-(1-Carboxyvinyl)-3-phosphoshikimate <=> Chorismate + Orthophosphate (R01714, EC 4.2.3.5). Catalysed by chorismate synthase: aroC (RBL01_005345).

Reaction sequence 5 (genes listed for only part of it):
Step 1: D-Fructose 6-phosphate + D-Glyceraldehyde 3-phosphate <=> D-Erythrose 4-phosphate + D-Xylulose 5-phosphate (R01067, EC 2.2.1.1). Catalysed by transketolase: tkt (RBL01_006955).
Step 2: D-Erythrose 4-phosphate + D-Fructose 6-phosphate <=> Sedoheptulose 7-phosphate + D-Glyceraldehyde 3-phosphate. Reaction R08575.
Step 3: Sedoheptulose 7-phosphate + D-Glyceraldehyde 3-phosphate <=> D-Ribose 5-phosphate + D-Xylulose 5-phosphate (R01641, EC 2.2.1.1). Catalysed by transketolase: tkt.
Step 4: D-Xylulose 5-phosphate <=> D-Ribulose 5-phosphate. D-Ribulose 5-phosphate <=> D-Xylulose 5-phosphate (R01529, EC 5.1.3.1). Catalysed by ribulose-phosphate 3-epimerase: rpe (RBL01_011870).
Step 5: D-Ribulose 5-phosphate <=> D-Ribose 5-phosphate. D-Ribose 5-phosphate <=> D-Ribulose 5-phosphate (R01056, EC 5.3.1.6). Catalysed by ribose 5-phosphate isomerase A: rpiA (RBL01_000230).

Further reactions:
* Pyruvate => (S)-2-Acetolactate. (S)-2-Acetolactate + CO2 <=> 2 Pyruvate (R00226, EC 2.2.1.6). Catalysed by acetolactate synthase I/II/III large subunit: alsS (RBL01_004450).
* 3-Methyl-2-oxobutanoic acid <=> L-Valine. L-Valine + 2-Oxoglutarate <=> 3-Methyl-2-oxobutanoic acid + L-Glutamate (R01214, EC 2.6.1.42). Catalysed by branched-chain amino acid aminotransferase: RBL01_007040.
* 2-Oxobutanoate => (S)-2-Aceto-2-hydroxybutanoate. Pyruvate + 2-Oxobutanoate <=> (S)-2-Aceto-2-hydroxybutanoate + CO2 (R08648, EC 2.2.1.6). Catalysed by acetolactate synthase I/II/III large subunit: alsS.
* (S)-3-Methyl-2-oxopentanoic acid <=> L-Isoleucine. L-Isoleucine + 2-Oxoglutarate <=> (S)-3-Methyl-2-oxopentanoic acid + L-Glutamate (R02199, EC 2.6.1.42). Catalysed by branched-chain amino acid aminotransferase: RBL01_007040.
* L-Methionine => S-Adenosyl-L-methionine. Orthophosphate + Diphosphate + S-Adenosyl-L-methionine <=> ATP + L-Methionine + H2O (R00177, EC 2.5.1.6). Catalysed by S-adenosylmethionine synthetase: metK (RBL01_011615).
* Carbamoyl phosphate + L-Ornithine => L-Citrulline. Carbamoyl phosphate + L-Ornithine <=> Orthophosphate + L-Citrulline (R01398, EC 2.1.3.3). Catalysed by ornithine carbamoyltransferase: argF (RBL01_004835).
* D-Fructose 6-phosphate <=> D-Fructose 1,6-bisphosphate. ATP + D-Fructose 6-phosphate <=> ADP + D-Fructose 1,6-bisphosphate (R00756, EC 2.7.1.11). Catalysed by 6-phosphofructokinase 1: pfkA (RBL01_008370).
* Prephenate => Phenylpyruvate. Prephenate <=> Phenylpyruvate + H2O + CO2 (R01373, EC 4.2.1.51). Catalysed by prephenate dehydratase: pheA (RBL01_005365).
* L-Arogenate => L-Phenylalanine. L-Arogenate <=> L-Phenylalanine + H2O + CO2 (R00691, EC 4.2.1.51). Catalysed by prephenate dehydratase: pheA.
* L-Serine => O-Acetyl-L-serine. L-Serine + Acetyl-CoA <=> O-Acetyl-L-serine + CoA (R00586, EC 2.3.1.30). Catalysed by serine O-acetyltransferase: epsC (RBL01_012080).
* L-Aspartate => L-Asparagine. ATP + L-Aspartate + L-Glutamine + H2O <=> AMP + Diphosphate + L-Asparagine + L-Glutamate (R00578, EC 6.3.5.4). Catalysed by asparagine synthase (glutamine-hydrolysing): asnB (RBL01_004710).
* L-Glutamate => L-Glutamine. ATP + L-Glutamate + Ammonia <=> ADP + Orthophosphate + L-Glutamine (R00253, EC 6.3.1.2). Catalysed by glutamine synthetase: glnA (RBL01_009410).
* Glycine <=> L-Serine. 5,10-Methylenetetrahydrofolate + Glycine + H2O <=> Tetrahydrofolate + L-Serine (R00945, EC 2.1.2.1). Catalysed by glycine hydroxymethyltransferase: glyA (RBL01_010085).
* L-Serine => Pyruvate. L-Serine <=> Pyruvate + Ammonia (R00220, EC 4.3.1.17). Catalysed by L-serine dehydratase: sdaAB (RBL01_010955), sdaAA (RBL01_010960).
* (S)-1-Pyrroline-5-carboxylate => L-Proline. L-Proline + NAD+ <=> (S)-1-Pyrroline-5-carboxylate + NADH + H+ (R01248, EC 1.5.1.2). Catalysed by pyrroline-5-carboxylate reductase: proC.
* L-Leucine <=> 4-Methyl-2-oxopentanoate. L-Leucine + 2-Oxoglutarate <=> 4-Methyl-2-oxopentanoate + L-Glutamate (R01090, EC 2.6.1.42). Catalysed by branched-chain amino acid aminotransferase: RBL01_007040.

The pathway described above: Biosynthesis of amino acids - Enterococcus sp. SB12
KEGG pathway enq01230
Class: Pathway map

This map presents a modular architecture of the biosynthesis pathways of twenty amino acids, which may be viewed as consisting of the core part and its extensions. The core part is the KEGG module for conversion of three-carbon compounds from glyceraldehyde-3P to pyruvate, together with the pathways around serine and glycine. This KEGG module is the most conserved one in the KEGG MODULE database and is found in almost all the completely sequenced genomes. The extensions are the pathways containing the reaction modules RM001, RM033, RM032, and RM002 for biosynthesis of branched-chain amino acids (left) and basic amino acids (bottom), and the pathways for biosynthesis of histidine and aromatic amino acids (top right). It is interesting to note that the so-called essential amino acids that cannot be synthesized in human and other organisms generally appear in these extensions. Furthermore, the bottom extension of basic amino acids appears to be most divergent containing multiple pathways for lysine biosynthesis and multiple gene sets for arginine biosynthesis.

Modules complete in this genome:
* Cysteine biosynthesis, serine => cysteine (M00021)
* Glycolysis, core module involving three-carbon compounds (M00002)
* Proline biosynthesis, glutamate => proline (M00015)
